Path2Models BMID000000142386: Glyoxylate and dicarboxylate metabolism
Organism: Serratia sp. AS13
24 reactions and 29 genes.
The model assigns no subsystems; reactions are grouped by the KEGG pathway of their KEGG reaction, so a group may be only a fragment of its pathway. Arrows are two-way because the pipeline did not curate directions.

1. isocitrate hydro-lyase (cis-aconitate-forming), EC 4.2.1.3
   H2O + cis-aconitate(3-) <=> isocitrate(3-)  (intracellular)
   Genes: SerAS13_2651 or SerAS13_4212
   KEGG R01900

2. isocitrate glyoxylate-lyase (succinate-forming), EC 4.1.3.1
   isocitrate(3-) <=> succinate(2-) + glyoxylate  (intracellular)
   Genes: SerAS13_4600
   KEGG R00479

3. acetyl-CoA:glyoxylate C-acetyltransferase (thioester-hydrolysing, carboxymethyl-forming), EC 2.3.3.9, 4.1.3.2
   H2O + acetyl-CoA(4-) + glyoxylate <=> H(+) + CoA + (S)-malate  (intracellular)
   Genes: SerAS13_4601
   KEGG R00472

4. (S)-malate:NAD+ oxidoreductase, EC 1.1.1.299, 1.1.1.37, 1.1.1.38
   H(+) + NADH(2-) + oxaloacetate <=> NAD(+) + (S)-malate  (intracellular)
   Genes: SerAS13_0409
   KEGG R00342

5. D-Glycerate:NAD+ 2-oxidoreductase, EC 1.1.1.26, 1.1.1.29, 1.1.1.79, 1.1.1.81
   H(+) + NADH(2-) + 3-hydroxypyruvate <=> D-glycerate + NAD(+)  (intracellular)
   Genes: SerAS13_1882 or SerAS13_2481
   KEGG R01388

6. ATP:(R)-glycerate 3-phosphotransferase, EC 2.7.1.31
   H(+) + 3-phospho-D-glycerate + ADP <=> D-glycerate + ATP  (intracellular)
   Genes: SerAS13_1070
   KEGG R01514

7. D-Glycerate:NADP+ 2-oxidoreductase, EC 1.1.1.79, 1.1.1.81, 1.1.1.92
   H(+) + 3-hydroxypyruvate + NADPH <=> D-glycerate + NADP(+)  (intracellular)
   Genes: SerAS13_1882 or SerAS13_2481
   KEGG R01392

8. glycolate:NADP+ oxidoreductase, EC 1.1.1.26, 1.1.1.79
   H(+) + NADPH + glyoxylate <=> glycolate + NADP(+)  (intracellular)
   Genes: SerAS13_1882
   KEGG R00465

9. 2-Phosphoglycolate phosphohydrolase, EC 3.1.3.18
   H2O + 2-phosphonatoglycolate(3-) <=> glycolate + phosphate  (intracellular)
   Genes: SerAS13_4693
   KEGG R01334

10. Glycolate:oxygen 2-oxidoreductase, EC 1.1.3.-, 1.1.3.15
   hydrogen peroxide + glyoxylate <=> glycolate + dioxygen  (intracellular)
   Genes: SerAS13_1882
   KEGG R00475

11. Glycolate:NAD+ oxidoreductase, EC 1.1.1.26, 1.1.1.29, 1.1.1.79
   H(+) + NADH(2-) + glyoxylate <=> glycolate + NAD(+)  (intracellular)
   Genes: SerAS13_1882
   KEGG R00717

12. glycolate:acceptor 2-oxidoreductase, EC 1.1.99.14
   AH2 + glyoxylate <=> glycolate + an oxidized electron acceptor  (intracellular)
   Genes: SerAS13_1882
   KEGG R00476

13. Formate:NAD+ oxidoreductase, EC 1.2.1.2
   formate + NAD(+) <=> NADH(2-) + CO(2)  (intracellular)
   Genes: SerAS13_0042 or SerAS13_0043 or SerAS13_0044 or SerAS13_4322
   KEGG R00519

14. glycine synthase, EC 1.4.4.2, 1.8.1.4, 2.1.2.10
   glycine + (6S)-5,6,7,8-tetrahydrofolate + NAD(+) <=> NADH(2-) + CO(2) + NH4(+) + (6R)-5,10-methylenetetrahydrofolate  (intracellular)
   Genes: SerAS13_4123 or SerAS13_4124
   KEGG R01221

15. 5,10-Methylenetetrahydrofolate:glycine hydroxymethyltransferase, EC 2.1.2.1
   (6R)-5,10-methylenetetrahydrofolate + H2O + glycine <=> L-serine + (6S)-5,6,7,8-tetrahydrofolate  (intracellular)
   Genes: SerAS13_3840 or SerAS13_4124
   KEGG R00945

16. L-Serine:glyoxylate aminotransferase, EC 2.6.1.45
   L-serine + glyoxylate <=> glycine + 3-hydroxypyruvate  (intracellular)
   Genes: SerAS13_3840
   KEGG R00588

17. hydroxypyruvate aldose-ketose-isomerase, EC 5.3.1.22
   3-hydroxypyruvate <=> 2-hydroxy-3-oxopropanoate  (intracellular)
   Genes: SerAS13_1475 or SerAS13_2368
   KEGG R01394

18. 10-Formyltetrahydrofolate amidohydrolase, EC 3.5.1.10
   H2O + 10-formyltetrahydrofolate(2-) <=> H(+) + formate + (6S)-5,6,7,8-tetrahydrofolate  (intracellular)
   Genes: SerAS13_2746
   KEGG R00944

19. L-Glutamate:ammonia ligase (ADP-forming), EC 6.3.1.2
   H(+) + L-glutamine zwitterion + ADP + phosphate <=> NH4(+) + ATP + L-glutamate  (intracellular)
   Genes: SerAS13_4967 or SerAS13_4243
   KEGG R00253

20. hydrogen-peroxide:hydrogen-peroxide oxidoreductase, EC 1.11.1.21, 1.11.1.6
   2 H2O + dioxygen <=> 2 hydrogen peroxide  (intracellular)
   Genes: SerAS13_3476
   KEGG R00009

21. D-Ribulose 1,5-bisphosphate oxygenase, EC 4.1.1.-, 4.1.1.39
   2 H(+) + 3-phospho-D-glycerate + 2-phosphonatoglycolate(3-) <=> D-ribulose 1,5-bisphosphate(4-) + dioxygen  (intracellular)
   Genes: SerAS13_0198
   KEGG R03140

22. 4-hydroxy-2-oxoglutarate glyoxylate-lyase (pyruvate-forming), EC 4.1.1.3, 4.1.2.14, 4.1.3.16
   pyruvate + glyoxylate <=> 4-hydroxy-2-oxoglutarate(2-)  (intracellular)
   Genes: SerAS13_2861 or SerAS13_4598
   KEGG R00470

23. citrate hydro-lyase (cis-aconitate-forming), EC 4.2.1.3, 4.2.1.4
   H2O + cis-aconitate(3-) <=> citrate  (intracellular)
   Genes: SerAS13_2651 or SerAS13_4212
   KEGG R01325

24. acetyl-CoA:oxaloacetate C-acetyltransferase (thioester-hydrolysing), EC 2.3.3.1, 2.3.3.3, 4.1.3.7
   H2O + acetyl-CoA(4-) + oxaloacetate <=> H(+) + CoA + citrate  (intracellular)
   Genes: SerAS13_1234 or SerAS13_3295 or SerAS13_3296 or SerAS13_3297
   KEGG R00351

Genes: SerAS13_2651, SerAS13_4212, SerAS13_1234, SerAS13_3295, SerAS13_3296, SerAS13_3297, SerAS13_0409, SerAS13_4967, SerAS13_4243, SerAS13_1070, SerAS13_3840, SerAS13_4124, SerAS13_1882, SerAS13_2481, SerAS13_4601, SerAS13_1475, SerAS13_2368, SerAS13_2861, SerAS13_4598, SerAS13_4600, SerAS13_2746, SerAS13_0042, SerAS13_0043, SerAS13_0044, SerAS13_4322, SerAS13_4693, SerAS13_4123, SerAS13_3476, SerAS13_0198